AGORA2 Escherichia coli KTE229: Tryptophan metabolism
Organism: Escherichia coli KTE229
18 reactions and 28 genes.

1. 5-Hydroxy-L-Tryptophan Decarboxy-Lyase, EC 4.1.1.28
   5-hydroxy-L-tryptophan + proton => Carbon dioxide + Serotonin  (cytosol)
   Genes: WP_001005584.1 or A17W_RS09685

2. 5-Hydroxykynurenamine Decarboxy-Lyase, EC 4.1.1.28
   5-hydroxykynurenine + proton => 5-Hydroxykynurenamine + Carbon dioxide  (cytosol)
   Genes: WP_001005584.1 or A17W_RS09685

3. Acetyl Coenzyme A C-Acetyltransferase, EC 2.3.1.9
   2 Acetyl-CoA <=> Acetoacetyl-CoA + Coenzyme A  (cytosol)
   Genes: (A17W_RS10225 or WP_000531977.1 or WP_000438747.1 or A17W_RS18590) or (A17W_RS19150 or A17W_RS18590 or WP_000656017.1 or WP_000786536.1 or A17W_RS10225 or A17W_RS15560)

4. anthranilate synthase, EC 4.1.3.27
   chorismate + L-glutamine => anthranilate + L-glutamate + proton + Pyruvate  (cytosol)
   Genes: 1181775.3.19_1.peg

5. anthranilate phosphoribosyltransferase, EC 2.4.2.18
   anthranilate + 5-Phospho-alpha-D-ribose 1-diphosphate => Diphosphate + N-(5-Phospho-D-ribosyl)anthranilate  (cytosol)
   Genes: 1181775.3.18_5.peg

6. phosphoribosylanthranilate isomerase, EC 5.3.1.24
   N-(5-Phospho-D-ribosyl)anthranilate <=> 1-(2-Carboxyphenylamino)-1-deoxy-D-ribulose 5-phosphate  (cytosol)
   Genes: 1181775.3.17_9_6.peg

7. indole-3-glycerol-phosphate synthase, EC 4.1.1.48
   1-(2-Carboxyphenylamino)-1-deoxy-D-ribulose 5-phosphate + proton => C-(3-Indolyl)-glycerol 3-phosphate + Carbon dioxide + Water  (cytosol)
   Genes: 1181775.3.17_9_6.peg

8. tryptophan synthase (indoleglycerol phosphate), EC 4.2.1.20
   C-(3-Indolyl)-glycerol 3-phosphate + L-serine => Glyceraldehyde 3-phosphate + Water + L-tryptophan  (cytosol)
   Genes: 1181775.3.15_10.peg or 1181775.3.16_11.peg

9. (1S,2R)-1-C-(indol-3-yl)glycerol 3-phosphate, EC 4.2.1.20
   C-(3-Indolyl)-glycerol 3-phosphate <=> Glyceraldehyde 3-phosphate + Indole  (cytosol)
   Genes: (A17W_RS23820 and A17W_RS23815) or A17W_RS05090

10. tryptophan synthase (indole), EC 4.2.1.122, 4.2.1.20
   Indole + L-serine => Water + L-tryptophan  (cytosol)
   Genes: (A17W_RS23820 and A17W_RS23815) or A17W_RS05090

11. L-Tryptophan Decarboxy-Lyase, EC 4.1.1.28
   proton + L-tryptophan => Carbon dioxide + Tryptamine  (cytosol)
   Genes: A17W_RS09685 or WP_001005584.1

12. Tryptophan 2-monooxygenase, EC 1.13.12.3
   O2 + L-tryptophan => Carbon dioxide + Water + Indole-3-acetamide  (cytosol)

13. Tryptophanase (L-tryptophan) irreversible
   Water + L-tryptophan => Indole + Ammonium + Pyruvate  (cytosol)

14. anthranilate synthase 2, EC 4.1.3.27
   chorismate + Ammonium => anthranilate + Water + proton + Pyruvate  (cytosol)
   Genes: (A17W_RS23800 and A17W_RS23805) or (WP_000052170.1 or A17W_RS05200)

15. 5-(2-Formylethyl)-4,6-dihydroxypicolinate: NADP+ Oxidoreductase
   5-(beta-Formylethyl)-4,6-dihydroxypicolinate + Water + Nicotinamide adenine dinucleotide phosphate <=> 5-(beta-Carboxyethyl)-4,6-dihydroxypicolinate + 2 proton + Nicotinamide adenine dinucleotide phosphate - reduced  (cytosol)
   Genes: WP_000799949.1 or A17W_RS12345 or WP_001289178.1

16. 5-(2-Formylethyl)-4,6-dihydroxypicolinate: NAD+ Oxidoreductase
   5-(beta-Formylethyl)-4,6-dihydroxypicolinate + Water + Nicotinamide adenine dinucleotide <=> 5-(beta-Carboxyethyl)-4,6-dihydroxypicolinate + 2 proton + Nicotinamide adenine dinucleotide - reduced  (cytosol)
   Genes: WP_000799949.1 or A17W_RS12345 or WP_001289178.1

17. Catalase, EC 1.11.1.6
   2 3-hydroxyanthranilate + 4 O2 => Cinnavalininate + 2 Hydrogen peroxide + 4 proton + 2 superoxide  (cytosol)
   Genes: A17W_RS22015 or A17W_RS09750

18. Picolinic Acid Decarboxylase, EC 4.1.1.45
   cis,cis-2-amino-3-(3-oxoprop-1-enyl)but-2-enedioate + proton => 2-aminomuconate 6-semialdehyde(1-) + Carbon dioxide  (cytosol)
   Genes: WP_001309803.1

Genes: WP_001005584.1, A17W_RS09685, A17W_RS10225, WP_000531977.1, WP_000438747.1, A17W_RS18590, A17W_RS19150, WP_000656017.1, WP_000786536.1, A17W_RS15560, 1181775.3.18_5.peg, 1181775.3.19_1.peg, A17W_RS23800, A17W_RS23805, WP_000052170.1, A17W_RS05200, WP_000799949.1, A17W_RS12345, WP_001289178.1, A17W_RS22015, A17W_RS09750, 1181775.3.17_9_6.peg, WP_001309803.1, 1181775.3.15_10.peg, 1181775.3.16_11.peg, A17W_RS23820, A17W_RS23815, A17W_RS05090